SRR9206170.asm1 (Gibbons-Lab/2021_microbiome_course_data): Selenoamino acid metabolism
Organism: an organism or community that the file does not name
6 reactions and 3 genes.
The model file names no subsystems; reactions are grouped by the subsystem or pathway that their identifiers have in BiGG, VMH, KEGG or MetaCyc, so a group may be only a fragment of its pathway.

1. Se-Adenosylselenohomocysteine hydrolase, EC 3.3.1.1
   H2O + Se-Adenosylselenohomocysteine -> Adenosine + Selenohomocysteine  (cytosol)
   Genes: k141_390_29

2. Se-Adenosylselenohomocysteine hydrolase, EC 3.3.1.1
   H2O + Se-Adenosylselenohomocysteine <-> Adenosine + Selenohomocysteine  (cytosol)
   Genes: k141_390_29

3. Selenate adenylyltransferase, EC 2.7.7.4
   ATP + H+ + Selenate -> Adenylylselenate + Diphosphate  (cytosol)

4. Adenylyl-selenate kinase, EC 2.7.1.25
   Adenylylselenate + ATP -> 3'-Phosphoadenylylselenate + ADP + H+  (cytosol)

5. O3-Acetyl-L-serine acetate-lyase (adding hydrogen sulfide), cytosol, EC 2.5.1.47
   O-Acetyl-L-serine + Selenide -> Acetate + Selenocysteine  (cytosol)
   Genes: k141_20_10

6. Selenocysteine lyase (nadph)
   Nicotinamide adenine dinucleotide phosphate - reduced + Selenocysteine -> L-Alanine + Nicotinamide adenine dinucleotide phosphate + Selenide  (cytosol)
   Genes: k141_455_44

Genes: k141_20_10, k141_390_29, k141_455_44